Valine, leucine and isoleucine degradation in Pseudomonas alcaligenes NEB 585
Subsystem of EMBL GEMs Pseudomonas alcaligenes NEB 585, a genome-scale metabolic model of Pseudomonas alcaligenes NEB 585. It holds 5 reactions and 3 genes.
The model file names no subsystems; reactions are grouped by the subsystem or pathway that their identifiers have in BiGG, VMH, KEGG or MetaCyc, so a group may be only a fragment of its pathway.

1. 3-hydroxyacyl-CoA dehydratase (3-hydroxyisobutyryl-CoA) (mitochondria), EC 4.2.1.17
   H2O + 2-Methylprop-2-enoyl-CoA → (S)-3-Hydroxyisobutyryl-CoA  (cytosol)

2. 2 Methylprop 2 enoyl CoA  2 Methylbut 2 enoyl CoA, EC 4.2.1.17
   H2O + Trans-2-Methylbut-2-enoyl-CoA ⇌ (S)-3-Hydroxy-2-methylbutyryl-CoA  (cytosol)
   Genes: WP_021699332.1

3. 3 hydroxyacyl CoA dehydrogenase  2 Methylacetoacetyl CoA, EC 1.1.1.35
   NAD+ + (S)-3-Hydroxy-2-methylbutyryl-CoA ⇌ H+ + NADH + 2-Methyl-3-acetoacetyl-CoA  (cytosol)

4. 2-Methylacetyl-CoA thiolase, EC 2.3.1.9
   CoA + 2-Methyl-3-acetoacetyl-CoA → Acetyl-CoA + Propanoyl-CoA  (cytosol)
   Genes: WP_061904567.1 or WP_061905740.1

5. 2-oxoisovalerate dehydrogenase (acylating; 3-methyl-2-oxopentanoate), EC 1.2.1.25
   (S)-3-Methyl-2-oxopentanoate + CoA + NAD+ → CO2 + NADH + 2-Methylbutanoyl-CoA  (cytosol)

Genes: WP_021699332.1, WP_061904567.1, WP_061905740.1